One carbon pool by folate in an organism or community that the file does not name
Subsystem of S51_minglc_871_04-11-2021 (andreas-wagner-uzh/community-assembly-2022), a genome-scale metabolic model of an organism or community that the file does not name. It holds 3 reactions.
The model file names no subsystems; reactions are grouped by the subsystem or pathway that their identifiers have in BiGG, VMH, KEGG or MetaCyc, so a group may be only a fragment of its pathway.

reaction | equation | compartment | EC | gene rule | PMID
R02235: Dihydrofolate:NAD+ oxidoreductase | NAD + dhf <-> NADH + H+ + Folate | cytosol | - | - | -
R00937: 5,6,7,8-Tetrahydrofolate:NAD+ oxidoreductase | 2 NADH + 2 H+ + Folate -> 2 NAD + Tetrahydrofolate | cytosol | - | - | -
R02573: Trimethylsulfonium:tetrahydrofolate N-methyltransferase | Tetrahydrofolate + Trimethylsulfonium <-> H+ + 5mthf + dms | cytosol | - | - | -